Propanoate metabolism in Enterococcus faecalis SF350
Subsystem of AGORA2 Enterococcus faecalis SF350, a genome-scale metabolic model of Enterococcus faecalis SF350, version 2.01. It holds 4 reactions and 4 genes.

reaction | equation | compartment | EC | gene rule | PMID
AACOAT: Acetoacetyl Coenzyme A:Acetate Coa-Transferase | Acetoacetate + ATP + CoA → Acetoacetyl-CoA + AMP + Diphosphate | cytosol | 6.2.1.16 | WUG_RS15345 and unknown gene | -
OBTFL: 2-Oxobutanoate formate lyase | 2-Oxobutanoate + CoA → Formate + Propanoyl-CoA | cytosol | 2.3.1.54 | WUG_RS06945 | -
PTA2: Phosphate acetyltransferase | phosphate + Propanoyl-CoA → CoA + Propanoyl phosphate | cytosol | 2.3.1.8 | WUG_RS19570 | -
PPAKr: Propionate kinase | ADP + Propanoyl phosphate ⇌ ATP + Propionate | cytosol | 2.7.2.1 | WUG_RS08555 | -

Genes: WUG_RS15345, WUG_RS06945, WUG_RS08555, WUG_RS19570